Generated by homology with MetaCyc database (JunGeng/Microbiota-D3): 5-aminoimidazole ribonucleotide biosynthesis I
Organism: Parabacteroides merdae ATCC 43184
3 reactions and 3 genes.

reaction | equation | compartment | EC | gene rule | PMID
GLYRIBONUCSYN-RXN: phosphoribosylaminemdashglycine ligase;phosphoribosylglycinamidine synthetase;phosphoribosylglycinamide ligase | 5-phospho-beta-D-ribosylamine + ATP + glycine => N1-(5-phospho-beta-D-ribosyl)glycinamide + ADP + H+ + phosphate | system | 6.3.4.13 | purD [WP_005639736.1] | -
GART-RXN: phosphoribosylglycinamide formyltransferase | N1-(5-phospho-beta-D-ribosyl)glycinamide + FORMYL-THF-GLU-N <=> N2-formyl-N1-(5-phospho-beta-D-ribosyl)glycinamide + H+ + H4PteGlun | system | 2.1.2.2 | purN [WP_005639881.1] | -
FGAMSYN-RXN: phosphoribosylformylglycinamidine synthase;phosphoribosylformylglycinamide synthetase;phosphoribosylformylglycinamidine synthetase | N2-formyl-N1-(5-phospho-beta-D-ribosyl)glycinamide + ATP + L-glutamine + H2O => 2-(formamido)-N1-(5-phospho-beta-D-ribosyl)acetamidine + ADP + L-glutamate + H+ + phosphate | system | 6.3.5.3 | purL [WP_005634157.1] | -